Pathway: Biosynthesis of various plant secondary metabolites - Paenibacillus sp. FSL R7-0273
KEGG pathway paea00999
Organism: Paenibacillus sp. FSL R7-0273 (Prokaryotes > Bacteria > Bacilli > Paenibacillus)
Genes are placed on KEGG's reference pathway by orthology. The organism may not use every step.
Class: Metabolism > Biosynthesis of other secondary metabolites

Reactions
L-Methionine => S-Adenosyl-L-methionine. Orthophosphate + Diphosphate + S-Adenosyl-L-methionine <=> ATP + L-Methionine + H2O (R00177, EC 2.5.1.6). Catalysed by S-adenosylmethionine synthetase: R70723_30455.
cis-beta-D-Glucosyl-2-hydroxycinnamate => cis-2-Hydroxycinnamate. cis-beta-D-Glucosyl-2-hydroxycinnamate + H2O <=> cis-2-Hydroxycinnamate + D-Glucose (R04998, EC 3.2.1.21). Catalysed by beta-glucosidase: R70723_01060, R70723_07750, R70723_08360, R70723_08375, R70723_14265, R70723_24025, R70723_24155.
3-Dehydroshikimate => 3,5-Dehydroshikimate. 3-Dehydroshikimate + NADP+ <=> 3,5-Dehydroshikimate + NADPH + H+ (R12885, EC 1.1.1.25). Catalysed by shikimate dehydrogenase: R70723_08505.
